One subsystem of Prevotella_9 (cgj-tang/MAMBO_MCMC_run), a genome-scale metabolic model of an organism or community that the file does not name: 9 reactions and 7 genes.
The model file names no subsystems; reactions are grouped by the subsystem or pathway that their identifiers have in BiGG, VMH, KEGG or MetaCyc, so a group may be only a fragment of its pathway.

1. ATP:D-tagatose-6-phosphate 1-phosphotransferase, EC 2.7.1.11, 2.7.1.144, 2.7.1.56
   ATP + D-Tagatose 6-phosphate <-> ADP + D-Tagatose 1,6-biphosphate  (cytosol_0)
   Genes: kb|g.2934.peg.1703

2. UDPglucose 4-epimerase, EC 5.1.3.2
   UDP-glucose <-> UDP-galactose  (cytosol_0)
   Genes: (kb|g.2934.peg.566) or (kb|g.2934.peg.409)

3. UDP-D-galactopyranose furanomutase, EC 5.4.99.9
   UDP-galactose <-> UDP-D-galacto-1,4-furanose  (cytosol_0)
   Genes: kb|g.2934.peg.748

4. rxn03838, EC 3.2.1.22
   H2O + Manninotriose -> Galactose + Melibiose  (cytosol_0)
   Genes: kb|g.2934.peg.876

5. ATP:D-galactose 1-phosphotransferase, EC 2.7.1.6
   ATP + Galactose <-> ADP + D-Galactose 1-phosphate  (cytosol_0)
   Genes: kb|g.2934.peg.921

6. alpha-D-Glucoside glucohydrolase, EC 3.2.1.22
   H2O + Melibiose <-> D-Glucose + Galactose  (cytosol_0)
   Genes: kb|g.2934.peg.876

7. a-galactosidase (stachyose), EC 3.2.1.22
   H2O + Stachyose -> Galactose + Melitose  (cytosol_0)
   Genes: kb|g.2934.peg.876

8. Raffinose fructohydrolase, EC 3.2.1.26
   H2O + Melitose -> D-Fructose + Melibiose  (cytosol_0)
   Genes: kb|g.2934.peg.1352

9. Raffinose galactohydrolase, EC 3.2.1.22
   H2O + Melitose -> Sucrose + Galactose  (cytosol_0)
   Genes: kb|g.2934.peg.876

Subsystem: Galactose metabolism